Nicotinate and nicotinamide metabolism in an organism or community that the file does not name
Subsystem of bin9.mdl (vicru93/Community-scale-metabolic-modelling-in-AD), a genome-scale metabolic model of an organism or community that the file does not name. It holds 15 reactions and 25 genes.
The model file names no subsystems; reactions are grouped by the subsystem or pathway that their identifiers have in BiGG, VMH, KEGG or MetaCyc, so a group may be only a fragment of its pathway.

reaction | equation | compartment | EC | gene rule | PMID
rxn00076_c0: NAD+ phosphohydrolase | H2O + NAD => AMP + 2 H+ + Nicotinamide ribonucleotide | cytosol | 3.6.1.22, 3.6.1.9 | Bifidobacterium_thermacidophilum.CDS.1431_mRNA and Bifidobacterium_thermacidophilum.CDS.1431 | -
rxn01669_c0: Nicotinamide-D-ribonucleotide amidohydrolase | H2O + Nicotinamide ribonucleotide <=> NH3 + Nicotinate ribonucleotide | cytosol | 3.5.1.42 | Bifidobacterium_thermacidophilum.CDS.159 and Bifidobacterium_thermacidophilum.CDS.159_mRNA | -
rxn02400_c0: Nicotinate D-ribonucleotide phosphohydrolase | H2O + Nicotinate ribonucleotide => Phosphate + Nicotinate D-ribonucleoside | cytosol | 3.1.3.5 | Bifidobacterium_thermacidophilum.CDS.1699 and Bifidobacterium_thermacidophilum.CDS.1699_mRNA | -
rxn02155_c0: ATP:nicotinamide-nucleotide adenylyltransferase | ATP + Nicotinate ribonucleotide <=> PPi + Deamido-NAD | cytosol | 2.7.7.18, 2.7.7.1 | Bifidobacterium_thermacidophilum.CDS.1040_mRNA and Bifidobacterium_thermacidophilum.CDS.1040 | -
rxn00190_c0: Deamido-NAD+:L-glutamine amido-ligase (AMP-forming) | H2O + ATP + L-Glutamine + Deamido-NAD => NAD + PPi + AMP + L-Glutamate + 2 H+ | cytosol | 6.3.5.1 | Bifidobacterium_thermacidophilum.CDS.122 | -
rxn00138_c0: deamido-NAD+:ammonia ligase (AMP-forming) | ATP + NH3 + Deamido-NAD => NAD + PPi + AMP + 2 H+ | cytosol | 6.3.5.1, 6.3.1.5 | Bifidobacterium_thermacidophilum.CDS.122 | -
rxn01265_c0: Nicotinate D-ribonucleotide:diphosphate phosphoribosyltransferase | PPi + Nicotinate ribonucleotide <=> PRPP + Niacin | cytosol | 2.4.2.11 | Bifidobacterium_thermacidophilum.CDS.346_mRNA and Bifidobacterium_thermacidophilum.CDS.346 | -
rxn02402_c0: Nicotinate-nucleotide:pyrophosphate phosphoribosyltransferase (carboxylating) | H+ + PRPP + Quinolinate => CO2 + PPi + Nicotinate ribonucleotide | cytosol | 2.4.2.19 | Bifidobacterium_thermacidophilum.CDS.1276 and Bifidobacterium_thermacidophilum.CDS.1276_mRNA | -
rxn08981_c0: nicotinic acid mononucleotide pyrophosphorylase | H2O + ATP + PRPP + Niacin => ADP + Phosphate + PPi + H+ + Nicotinate ribonucleotide | cytosol | 2.4.2.11, 6.3.4.21 | Bifidobacterium_thermacidophilum.CDS.346_mRNA and Bifidobacterium_thermacidophilum.CDS.346 | -
rxn00105_c0: ATP:nicotinamide-nucleotide adenylyltransferase | ATP + Nicotinamide ribonucleotide => NAD + PPi | cytosol | 2.7.7.18, 2.7.7.1 | Bifidobacterium_thermacidophilum.CDS.1040_mRNA and Bifidobacterium_thermacidophilum.CDS.1040 | -
rxn00083_c0: NADPH:NAD+ oxidoreductase (B-specific) | NAD + NADPH => NADH + NADP | cytosol | 1.6.1.3, 1.6.1.1, 1.6.1.2 | Bifidobacterium_thermacidophilum.CDS.1183 and Bifidobacterium_thermacidophilum.CDS.1185_mRNA and Bifidobacterium_thermacidophilum.CDS.1185 and Bifidobacterium_thermacidophilum.CDS.1184 and Bifidobacterium_thermacidophilum.CDS.1184_mRNA and Bifidobacterium_thermacidophilum.CDS.1183_mRNA | -
rxn00077_c0: ATP:NAD+ 2'-phosphotransferase | ATP + NAD <=> NADP + ADP + H+ | cytosol | 2.7.1.23 | Bifidobacterium_thermacidophilum.CDS.1030_mRNA and Bifidobacterium_thermacidophilum.CDS.1030 | -
rxn00338_c0: L-aspartate:oxygen oxidoreductase | O2 + L-Aspartate => H2O2 + H+ + Iminoaspartate | cytosol | 1.4.3.16 | Bifidobacterium_thermacidophilum.CDS.1275_mRNA and Bifidobacterium_thermacidophilum.CDS.1275 | -
rxn02988_c0: glycerone phosphate:iminosuccinate alkyltransferase (cyclizing) | Glycerone-phosphate + Iminoaspartate => 2 H2O + Phosphate + Quinolinate | cytosol | 2.5.1.72 | Bifidobacterium_thermacidophilum.CDS.1274 and Bifidobacterium_thermacidophilum.CDS.1274_mRNA | -
rxn05117_c0: L-aspartate:NADP+ oxidoreductase (deaminating) | NADP + L-Aspartate => NADPH + 2 H+ + Iminoaspartate | cytosol | 1.4.1.21 | - | -